Pathway: Biosynthesis of unsaturated fatty acids - Enterobacter sp. JBIWA008
KEGG pathway env01040
Organism: Enterobacter sp. JBIWA008 (Prokaryotes > Bacteria > Enterobacteria > Enterobacter)
Projected from a reference pathway through KEGG orthologs, so not all of it need apply to this organism.
Only part of this genome's gene assignments is listed here.
Class: Metabolism > Lipid metabolism

## Reactions
* Palmitoyl-CoA => Hexadecanoic acid. Palmitoyl-CoA + H2O <=> CoA + Hexadecanoic acid (R01274, EC 3.1.2.20). Catalysed by acyl-CoA thioesterase II: tesB (KGP24_05395).
